Pathway: Phenylalanine metabolism - Nostoc sp. PCC 7524
KEGG pathway nop00360
Organism: Nostoc sp. PCC 7524 (Prokaryotes > Bacteria > Cyanobacteriota > Nostoc)
Genes are placed on KEGG's reference pathway by orthology. The organism may not use every step.
Class: Metabolism > Amino acid metabolism

Reactions:
Phenylpyruvate <=> L-Phenylalanine. L-Phenylalanine + 2-Oxoglutarate <=> Phenylpyruvate + L-Glutamate (R00694, EC 2.6.1.1, 2.6.1.9). Catalysed by aspartate aminotransferase: Nos7524_4807; histidinol-phosphate aminotransferase: Nos7524_2289, Nos7524_5477.
Phenylpyruvate => 2-Hydroxyphenylacetate. Phenylpyruvate + Oxygen <=> 2-Hydroxyphenylacetate + CO2 (R01372, EC 1.13.11.27). Catalysed by 4-hydroxyphenylpyruvate dioxygenase: Nos7524_2620.
Phenylpyruvate <=> 2-Hydroxy-3-phenylpropenoate (R01378, EC 5.3.2.1). Catalysed by phenylpyruvate tautomerase: Nos7524_1812.
2-Phenylacetamide => Phenylacetic acid. 2-Phenylacetamide + H2O <=> Phenylacetic acid + Ammonia (R02540, EC 3.5.1.4). Catalysed by amidase: Nos7524_3348.
Phenethylamine <=> Phenylacetaldehyde. Phenethylamine + Oxygen + H2O <=> Phenylacetaldehyde + Ammonia + Hydrogen peroxide (R02613, EC 1.4.3.21). Catalysed by primary-amine oxidase: Nos7524_4552.
